# Cardiolipin Biosynthesis CL(10:0/16:0/23:1(9Z)/23:1(11Z)) (PW005325)

Organism: Saccharomyces cerevisiae S288C
Source: YMDB

## Reactions of these enzymes among the pathway's metabolites
1. PA(10:0/16:0) + Hydrogen Ion + Cytidine triphosphate => Pyrophosphate + CDP-DG(10:0/16:0); enzyme: Phosphatidate cytidylyltransferase (CDS1), Phosphatidate cytidylyltransferase, mitochondrial (TAM41)
2. CDP-DG(10:0/16:0) + Glycerol 3-phosphate => PGP(16:0/16:0) + Hydrogen Ion + Cytidine monophosphate; enzyme: CDP-diacylglycerol--glycerol-3-phosphate 3-phosphatidyltransferase (PGS1)
3. PGP(16:0/16:0) + water => phosphate + PG(16:0/16:0); enzyme: Phosphatidylglycerophosphatase GEP4, mitochondrial (GEP4)
4. PG(16:0/16:0) + CDP-DG(23:1(9Z)/23:1(11Z)) => Cytidine monophosphate + Hydrogen Ion + CL(10:0/16:0/23:1(9Z)/23:1(11Z)); enzyme: Cardiolipin synthase (CRD1)
5. CL(10:0/16:0/23:1(9Z)/23:1(11Z)) => 1-MLCL(0:0/16:0/16:0/16:0); enzyme: Cld1p (N1P9W4)
6. 2-MLCL(16:0/16:0/16:0/0:0) => CL(10:0/16:0/23:1(9Z)/23:1(11Z)); enzyme: Taz1p (N1NWI7)

## Proteins
Probable 1-acyl-sn-glycerol-3-phosphate acyltransferase (SLC1, YDL052C, P33333); Glycerol-3-phosphate O-acyltransferase 1 (GPT1, YBL011W, P32784); Glycerol-3-phosphate O-acyltransferase 2 (GPT2, YKR067W, P36148); Lysophospholipid acyltransferase (ALE1, YOR175C, Q08548); CDP-diacylglycerol--glycerol-3-phosphate 3-phosphatidyltransferase (PGS1, YCL004W, P25578); Phosphatidate cytidylyltransferase (CDS1, YBR029C, P38221); Cardiolipin synthase (CRD1, YDL142C, Q07560); Lipase 5 (TGL5, YOR081C, Q12043); Lipase 4 (TGL4, YKR089C, P36165); Phosphatidylglycerophosphatase GEP4, mitochondrial (GEP4, YHR100C, P38812); Taz1p (N1NWI7); Cld1p (N1P9W4); Mitochondrial distribution and morphology protein 35 (MDM35, YKL053C-A, O60200); Mitochondrial distribution and morphology protein 10 (MDM10, YAL010C, P18409); Maintenance of mitochondrial morphology protein 1 (MMM1, YLL006W, P41800); Mitochondrial distribution and morphology protein 34 (MDM34, YGL219C, P53083); Phosphatidate cytidylyltransferase, mitochondrial (TAM41, YGR046W, P53230); Protein UPS1, mitochondrial (UPS1, YLR193C, Q05776); Lysophosphatidic acid:oleoyl-CoA acyltransferase 1 (LOA1, YPR139C, Q06508); Mitochondrial distribution and morphology protein 12 (MDM12, YOL009C, Q92328)

## Metabolites
Coenzyme A; Glycerol 3-phosphate; Pyrophosphate; LPA(16:0/0:0); Cytidine triphosphate; Palmityl-CoA; Dihydroxyacetone phosphate; Cytidine monophosphate; NADPH; NADP; hexadec-2-enoyl-CoA; palmitoyl-CoA; hydron; water; phosphate; PA(16:0/16:1(9Z)); CL(10:0/16:0/23:1(9Z)/23:1(11Z)); 1-MLCL(0:0/16:0/16:0/16:0); 2-MLCL(16:0/16:0/16:0/0:0); CDP-DG(10:0/16:0); CDP-DG(23:1(9Z)/23:1(11Z)); PA(10:0/16:0); PGP(16:0/16:0); PG(16:0/16:0); Glycerone phosphate